Pyrimidine catabolism in Acinetobacter lwoffii CIP 70 31
Subsystem of AGORA2 Acinetobacter lwoffii CIP 70 31, a genome-scale metabolic model of Acinetobacter lwoffii CIP 70 31, version 2.01. It holds 13 reactions and 13 genes.

reaction | equation | compartment | EC | gene rule | PMID
2DOHMC5DPT: ATP:2-deoxy-5-hydroxymethylcytidine-5-diphosphate phosphotransferase | 2-Deoxy-5-hydroxymethylcytidine-5-diphosphate + ATP ⇌ 2-Deoxy-5-hydroxymethylcytidine-5-triphosphate + ADP | cytosol | - | ndk [WP_004647460.1] | -
5HMDOCPT: ATP:5-hydroxymethyldeoxycytidylate phosphotransferase | 2-Deoxy-5-hydroxymethylcytidine-5-diphosphate + ADP ⇌ 2-Deoxy-5-hydroxymethylcytidine 5-phosphate + ATP | cytosol | - | WP_005105066.1 | -
DHPM1: Dihydropyrimidinase (5, 6-Dihydrouracil) | 5,6-dihydrouracil + Water → N-carbamoyl-beta-alaninate + proton | cytosol | 3.5.2.2 | F924_RS15600 or F924_RS08270 | -
DHPM2: Dihydropyrimidinase (Dihydrothymine) | 5,6-dihydrothymine + Water → 3-Ureidoisobutyrate + proton | cytosol | 3.5.2.2 | F924_RS15600 or F924_RS08270 | -
DUTPDP: DUTP Diphosphatase | dUTP + Water → dUMP + proton + Diphosphate | cytosol | 3.6.1.-, 3.6.1.23, 3.6.1.9 | (dut [WP_004646127.1] or F924_RS14735) or (WP_004279704.1 or F924_RS15210 or PYW33_RS12325 [WP_004279167.1]) | -
NTD1: 5-Nucleotidase (dUMP) | dUMP + Water → Deoxyuridine + hydrogenphosphate | cytosol | 3.1.3.5, 3.1.3.89 | F924_RS16125 or F924_RS12990 | -
NTD3: 5-Nucleotidase (dCMP) | dCMP + Water → Deoxycytidine + hydrogenphosphate | cytosol | 3.1.3.5, 3.1.3.89 | F924_RS16125 | -
DCYTD: Deoxycytidine Deaminase | Deoxycytidine + Water + proton → Deoxyuridine + Ammonium | cytosol | 3.5.4.5 | F924_RS13825 | -
NTD4: 5-Nucleotidase (CMP) | CMP + Water → Cytidine + hydrogenphosphate | cytosol | 3.1.3.5, 3.1.3.91 | F924_RS16125 | -
CYTD: Cytidine Deaminase | Cytidine + Water + proton → Ammonium + Uridine | cytosol | 3.5.4.5 | F924_RS13825 | -
NTD5: 5-Nucleotidase (dTMP) | dTMP + Water → hydrogenphosphate + Thymidine | cytosol | 3.1.3.35, 3.1.3.5, 3.1.3.89 | F924_RS16125 | -
UP4GH: P1,P4-Bis(5-nucleosyl)-tetraphosphate nucleotidohydrolase | Water + P1,P4-Bis(5-uridyl) tetraphosphate; UppppU ⇌ 2 proton + UMP + UTP | cytosol | 3.6.1.17 | F924_RS00275 | -
NTD2: 5-Nucleotidase (UMP) | Water + UMP → hydrogenphosphate + Uridine | cytosol | 3.1.3.5 | F924_RS16125 | -

Genes: ndk, WP_005105066.1, F924_RS13825, F924_RS15600, F924_RS08270, dut, F924_RS14735, WP_004279704.1, F924_RS15210, PYW33_RS12325, F924_RS16125, F924_RS12990, F924_RS00275